Path2Models BMID000000140388: Chlorocyclohexane and chlorobenzene degradation
Organism: Bacillus amyloliquefaciens XH7
1 reaction and 1 gene.
The model assigns no subsystems; reactions are grouped by the KEGG pathway of their KEGG reaction, so a group may be only a fragment of its pathway. Arrows are two-way because the pipeline did not curate directions.

reaction | equation | compartment | EC | gene rule | PMID
MNXR9912_i: Chloroacetic acid halidohydrolase | H(+) + glycolate + Cl(-) ⇌ chloroacetate + H2O | intracellular | 3.8.1.10, 3.8.1.2, 3.8.1.3, 3.8.1.9 | BAXH7_00199 | -